Cardiolipin Biosynthesis CL(a-13:0/a-13:0/i-17:0/22:0) (SMP0350372)

Organism: Homo sapiens
Category: Metabolite Pathway / Metabolic

Reactions among these elements
1. Dihydroxyacetone phosphate + NADH => Glycerol 3-phosphate + NAD; catalysed by Glycerol-3-phosphate dehydrogenase [NAD(+)], cytoplasmic (GPD1)
2. Anteisotridecanoyl-CoA + Glycerol 3-phosphate => Coenzyme A + LysoPA(a-13:0/0:0); catalysed by Glycerol-3-phosphate acyltransferase (GPAM)
3. LysoPA(a-13:0/0:0) + Anteisotridecanoyl-CoA => PA(a-13:0/a-13:0) + Coenzyme A; catalysed by 1-Acyl-sn-glycerol-3-phosphate acyltransferase epsilon (AGPAT5)
4. Cytidine triphosphate + PA(a-13:0/a-13:0) => Pyrophosphate + CDP-DG(a-13:0/a-13:0); catalysed by Phosphatidate cytidylyltransferase 2 (CDS2)
5. CDP-DG(a-13:0/a-13:0) + Glycerol 3-phosphate => PGP(a-13:0/a-13:0) + Cytidine monophosphate; catalysed by CDP-diacylglycerol--glycerol-3-phosphate 3-phosphatidyltransferase, mitochondrial (PGS1)

Proteins
Glycerol-3-phosphate dehydrogenase [NAD(+)], cytoplasmic (GPD1, P21695); 1-Acyl-sn-glycerol-3-phosphate acyltransferase epsilon (AGPAT5, Q9NUQ2); Phosphatidate cytidylyltransferase 2 (CDS2, O95674); CDP-diacylglycerol--glycerol-3-phosphate 3-phosphatidyltransferase, mitochondrial (PGS1, Q32NB8); Phosphatidylglycerophosphatase and protein-tyrosine phosphatase 1 (PTPMT1, Q8WUK0); Cardiolipin synthase (CRLS1, Q9UJA2); Glycerol-3-phosphate acyltransferase

Genes in the diagram
GPAM

Metabolites
Anteisotridecanoyl-CoA; CDP-DG(a-13:0/a-13:0); Coenzyme A; Cytidine monophosphate; Cytidine triphosphate; Dihydroxyacetone phosphate; Glycerol 3-phosphate; Hydrogen Ion; LysoPA(a-13:0/0:0); NAD; NADH; PA(a-13:0/a-13:0); PG(16:0/16:0); PGP(a-13:0/a-13:0); Phosphate; Pyrophosphate; Water

Summary
Cardiolipin (CL) is an important component of the inner mitochondrial membrane where it constitutes about 20% of the total lipid composition. It is essential for the optimal function of numerous enzymes that are involved in mitochondrial energy metabolism (Wikipedia). Cardiolipin biosynthesis occurs mainly in the mitochondria, but there also exists an alternative synthesis route for CDP-diacylglycerol that takes place in the endoplasmic reticulum. This second route may supplement this pathway. All membrane-localized enzymes are coloured dark green in the image. First, dihydroxyacetone phosphate (or glycerone phosphate) from glycolysis is used by the cytosolic enzyme glycerol-3-phosphate dehydrogenase [NAD(+)] to synthesize sn-glycerol 3-phosphate. Second, the mitochondrial outer membrane enzyme glycerol-3-phosphate acyltransferase esterifies an acyl-group to the sn-1 position of sn-glycerol 3-phosphate to form 1-acyl-sn-glycerol 3-phosphate (lysophosphatidic acid or LPA). Third, the enzyme 1-acyl-sn-glycerol-3-phosphate acyltransferase converts LPA into phosphatidic acid (PA or 1,2-diacyl-sn-glycerol 3-phosphate) by esterifying an acyl-group to the sn-2 position of the glycerol backbone. PA is then transferred to the inner mitochondrial membrane to continue cardiolipin synthesis. Fourth, magnesium-dependent phosphatidate cytidylyltransferase catalyzes the conversion of PA into CDP-diacylglycerol. Fifth, CDP-diacylglycerol--glycerol-3-phosphate 3-phosphatidyltransferase synthesizes phosphatidylglycerophosphate (PGP). Sixth, phosphatidylglycerophosphatase and protein-tyrosine phosphatase dephosphorylates PGP to form phosphatidylglycerol (PG). Last, cardiolipin synthase catalyzes the synthesis of cardiolipin by transferring a phosphatidyl group from a second CDP-diacylglycerol to PG. It requires a divalent metal cation cofactor.

References
PMID 16678169, PMID 21173190, PMID 22409430, PMID 18238778, PMID 16460752, PMID 24549054, PMID 7772607, PMID 14702039, PMID 17974005